Cardiolipin Biosynthesis CL(12:0/12:0/12:0/22:0) (SMP0005077, PW005875)

Organism: Saccharomyces cerevisiae
Category: Metabolite Pathway / Metabolic

Description
The biosynthesis of cardiolipin (CL) begins in the endoplasmic reticulum. Glycerone phosphate interacts with an NADPH resulting in the release of NADP and glycerol 3-phosphate. Glycerol 3-phosphate reacts with glycerol-3-phosphate O-acyltransferase resulting in the release of 1-acyl-sn-glycerol 3-phosphate (lysophosphatidic acid or LysoPA). The resulting compound reacts with an acyl-CoA via lysophosphatidate acyltransferase, resulting in the release of a phosphatidic acid (PA or 1,2-diacyl-sn-glycerol 3-phosphate). Phosphatidic acid is transported to the mitochondrial outer membrane. Once in, it gets transported into the mitochondrial inner membrane. The phosphatidic acid reacts with cytidine triphosphate through a phosphatidate cytidyltransferase resulting in the release of a CDP-diacylglycerol (CDP-DG). The resulting compound reacts with a glycerol 3-phosphate through a CDP-diacylglycerol-glycerol-3-phosphate 3-phosphatidyltransferase resulting in the release of cytidine monophosphate and phosphatidylglycerophosphate (PGP). PGP reacts with phosphatidylglycerophosphatase GEP4 resulting in the release of phosphatidylglycerol (PG). PG reacts with a CDP-DG through a cardiolipin synthase resulting in the release of CL and cytidine monophosphate. Cardiolipin remodelling begins with the removal of an acyl chain to form 1-monolysocardiolipin (1-MLCL) via the lipase Cld1p. This is followed by the enzyme Taz1p transferring an acyl chain from a phospholipid (e.g. phosphatidylcholine) to reform cardiolipin.

Proteins
Glycerol-3-phosphate O-acyltransferase 2 (GPT2, P36148); Glycerol-3-phosphate O-acyltransferase 1 (SCT1, P32784); acyl-CoA:lyso-phospholipid acyltransferase (ALE1, Q08548); Probable 1-acyl-sn-glycerol-3-phosphate acyltransferase (SLC1, P33333); Lipase 4 (TGL4, P36165); Lysophosphatidic acid:oleoyl-CoA acyltransferase 1 (LOA1, Q06508); Lipase 5 (TGL5, Q12043); CDP-diacylglycerol--glycerol-3-phosphate 3-phosphatidyltransferase (PGS1, P25578); Phosphatidate cytidylyltransferase, mitochondrial (TAM41, P53230); Phosphatidylglycerophosphatase GEP4, mitochondrial (GEP4, P38812); Protein UPS1, mitochondrial (UPS1, Q05776); Mitochondrial distribution and morphology protein 34 (MDM34, P53083); Phosphatidate cytidylyltransferase (CDS1, P38221); Mitochondrial distribution and morphology protein 35 (MDM35, O60200); Maintenance of mitochondrial morphology protein 1 (MMM1, P41800); Mitochondrial distribution and morphology protein 10 (MDM10, P18409); Mitochondrial distribution and morphology protein 12 (MDM12, Q92328); Cardiolipin synthase (CMP-forming) (CRD1, Q07560); lipase Cldp1 (CENPK1137D_3078, N1P9W4); transacylase Taz1p (CENPK1137D_1833, N1NWI7)

Metabolites
(2E)-Hexadecenoyl-CoA; 1-MLCL(0:0/12:0/12:0/22:0); 1-palmitoylglycerol 3-phosphate; 2-MLCL(12:0/12:0/22:0/0:0); CDP-DG(12:0/12:0); CDP-DG(12:0/22:0); CL(12:0/12:0/12:0/22:0); Coenzyme A; Cytidine monophosphate; Cytidine triphosphate; Glycerol 3-phosphate; Glycerone phosphate; Hydrogen Ion; NADP; NADPH; PA(12:0/12:0); PG(12:0/12:0); PGP(12:0/12:0); Palmityl-CoA; Phosphate; Pyrophosphate; Water

Reactions
1. Hydrogen Ion + Glycerone phosphate + NADPH => NADP + Glycerol 3-phosphate
2. (2E)-Hexadecenoyl-CoA + Glycerol 3-phosphate => Coenzyme A + 1-palmitoylglycerol 3-phosphate; enzyme: Glycerol-3-phosphate O-acyltransferase (GPT2, SCT1)
3. Palmityl-CoA + 1-palmitoylglycerol 3-phosphate => Coenzyme A + PA(12:0/12:0); enzyme: oleoyl-CoA: lysophosphatidate acyltransferase (LOA1, ALE1, TGL4, SLC1, TGL5)
4. Transport: PA(12:0/12:0) [Endoplasmic Reticulum] => PA(12:0/12:0) [Mitochondrial Outer Membrane]; transporter: ERMES COMPLEX (MMM1, MDM12, MDM10, MDM34)
5. Transport: PA(12:0/12:0) [Mitochondrial Outer Membrane] => PA(12:0/12:0) [Inner Membrane]; transporter: Ups1/Mdm35p heterodimer (UPS1, MDM35)
6. Cytidine triphosphate + Hydrogen Ion + PA(12:0/12:0) => CDP-DG(12:0/12:0) + Pyrophosphate; enzyme: Phosphatidate cytidylyltransferase (CDS1, TAM41); EC 2.7.7.41
7. CDP-DG(12:0/12:0) + Glycerol 3-phosphate => Cytidine monophosphate + PGP(12:0/12:0) + Hydrogen Ion; enzyme: CDP-diacylglycerol--glycerol-3-phosphate 3-phosphatidyltransferase (PGS1); EC 2.7.8.5
8. Water + PGP(12:0/12:0) => PG(12:0/12:0) + Phosphate; enzyme: Phosphatidylglycerophosphatase GEP4, mitochondrial (GEP4); EC 3.1.3.27
9. PG(12:0/12:0) + CDP-DG(12:0/22:0) => Cytidine monophosphate + Hydrogen Ion + CL(12:0/12:0/12:0/22:0); enzyme: Cardiolipin synthase (CMP-forming) (CRD1); EC 2.7.8.41
10. CL(12:0/12:0/12:0/22:0) => CL(12:0/12:0/12:0/22:0) (the change is not specified)
11. CL(12:0/12:0/12:0/22:0) => 1-MLCL(0:0/12:0/12:0/22:0); enzyme: lipase Cldp1 (CENPK1137D_3078)
12. 1-MLCL(0:0/12:0/12:0/22:0) => 2-MLCL(12:0/12:0/22:0/0:0)
13. 2-MLCL(12:0/12:0/22:0/0:0) => 2-MLCL(12:0/12:0/22:0/0:0) (the change is not specified)
14. 2-MLCL(12:0/12:0/22:0/0:0) => CL(12:0/12:0/12:0/22:0); enzyme: transacylase Taz1p (CENPK1137D_1833)

References
PMID 8196651, PMID 7961476, PMID 15210723, PMID 7476212, PMID 8789261, PMID 9169874, PMID 11544256, PMID 8196765, PMID 24374639, PMID 7608137, PMID 1332308, PMID 8972579, PMID 8203164